One subsystem of Path2Models BMID000000141304, a genome-scale metabolic model of Escherichia coli (strain K12 / DH10B): 2 reactions and 4 genes.
The model assigns no subsystems; reactions are grouped by the KEGG pathway of their KEGG reaction, so a group may be only a fragment of its pathway. Arrows are two-way because the pipeline did not curate directions.

- CoA + 3-oxo-3-phenylpropionyl-CoA <-> acetyl-CoA(4-) + benzoyl-CoA in the intracellular. R05506 (EC 2.3.1.-, 2.3.1.16), encoded by ECDH10B_2505 or ECDH10B_4034. KEGG R05506.
- H(+) + NADH(2-) + ethylbenzene + dioxygen <-> cis-1,2-dihydro-3-ethylcatechol + NAD(+) in the intracellular. R05440 (EC 1.14.12.-), encoded by ECDH10B_2707 or ECDH10B_2709. KEGG R05440.

Genes: ECDH10B_2505, ECDH10B_4034, ECDH10B_2707, ECDH10B_2709

Subsystem: Ethylbenzene degradation